2023-04-19_First_EC_model (eljungqvist/eciGEL): Glycerophospholipid metabolism
Organism: an organism or community that the file does not name
12 reactions and 5 genes.
The model file names no subsystems; reactions are grouped by the subsystem or pathway that their identifiers have in BiGG, VMH, KEGG or MetaCyc, so a group may be only a fragment of its pathway.

1. geranylgeranyl diphosphate:sn-glyceryl phosphate geranylgeranyltransferase, EC 2.5.1.41
   Geranylgeranyl diphosphate + sn-Glycerol 1-phosphate -> Diphosphate + 3-(O-Geranylgeranyl)-sn-glycerol 1-phosphate  (cytosol)
   Genes: G_IB49_11780

2. sn-Glycerol-3-phosphate:NADP+ 2-oxidoreductase, EC 1.1.1.94
   NADP+ + sn-Glycerol 3-phosphate -> NADPH + H+ + Glycerone phosphate  (cytosol)
   Genes: G_IB49_02870

3. sn-Glycerol-3-phosphate:NADP+ 2-oxidoreductase (reversible), EC 1.1.1.94
   NADPH + H+ + Glycerone phosphate -> NADP+ + sn-Glycerol 3-phosphate  (cytosol)
   Genes: G_IB49_02870

4. sn-Glycerol-3-phosphate:oxygen 2-oxidoreductase, EC 1.1.3.21
   Oxygen + sn-Glycerol 3-phosphate -> Hydrogen peroxide + Glycerone phosphate  (cytosol)
   Genes: G_IB49_02535

5. sn-Glycero-3-phosphocholine glycerophosphohydrolase (reversible), EC 3.1.4.2, 3.1.4.46
   H+ + sn-Glycerol 3-phosphate + Choline -> H2O + sn-Glycero-3-phosphocholine  (cytosol)
   Genes: G_IB49_01085

6. sn-Glycero-3-phosphocholine glycerophosphohydrolase, EC 3.1.4.2, 3.1.4.46
   H2O + sn-Glycero-3-phosphocholine -> H+ + sn-Glycerol 3-phosphate + Choline  (cytosol)
   Genes: G_IB49_01085

7. sn-Glycero-3-phosphocholine glycerophosphohydrolase (reversible), EC 3.1.4.2, 3.1.4.46
   H+ + sn-Glycerol 3-phosphate + Choline -> H2O + sn-Glycero-3-phosphocholine  (cytosol)
   Genes: G_IB49_03710

8. sn-Glycero-3-phosphocholine glycerophosphohydrolase, EC 3.1.4.2, 3.1.4.46
   H2O + sn-Glycero-3-phosphocholine -> H+ + sn-Glycerol 3-phosphate + Choline  (cytosol)
   Genes: G_IB49_03710

9. sn-Glycero-3-phosphoethanolamine glycerophosphohydrolase (reversible), EC 3.1.4.2, 3.1.4.46
   H+ + sn-Glycerol 3-phosphate + Ethanolamine -> H2O + sn-Glycero-3-phosphoethanolamine  (cytosol)
   Genes: G_IB49_01085

10. sn-Glycero-3-phosphoethanolamine glycerophosphohydrolase, EC 3.1.4.2, 3.1.4.46
   H2O + sn-Glycero-3-phosphoethanolamine -> H+ + sn-Glycerol 3-phosphate + Ethanolamine  (cytosol)
   Genes: G_IB49_01085

11. sn-Glycero-3-phosphoethanolamine glycerophosphohydrolase (reversible), EC 3.1.4.2, 3.1.4.46
   H+ + sn-Glycerol 3-phosphate + Ethanolamine -> H2O + sn-Glycero-3-phosphoethanolamine  (cytosol)
   Genes: G_IB49_03710

12. sn-Glycero-3-phosphoethanolamine glycerophosphohydrolase, EC 3.1.4.2, 3.1.4.46
   H2O + sn-Glycero-3-phosphoethanolamine -> H+ + sn-Glycerol 3-phosphate + Ethanolamine  (cytosol)
   Genes: G_IB49_03710